gapfilled_cpd02229_c0 (C-CoMP-STC/GEM-mit1002): Starch and sucrose metabolism
Organism: an organism or community that the file does not name
9 reactions and 7 genes.
The model file names no subsystems; reactions are grouped by the subsystem or pathway that their identifiers have in BiGG, VMH, KEGG or MetaCyc, so a group may be only a fragment of its pathway.

1. maltose glucohydrolase, EC 3.2.1.20
   H2O + Maltose → 2 D-Glucose  (cytosol)
   Genes: 2796

2. Amylomaltase (maltotetraose), EC 2.4.1.25, 2.4.1.8, 3.2.1.20
   Maltose + Maltotetraose ⇌ D-Glucose + Maltopentaose  (cytosol)
   Genes: 2317

3. Maltose:phosphate 1-beta-D-glucosyltransferase, EC 2.4.1.8
   Phosphate + Maltose ⇌ D-Glucose + beta-D-Glucose 1-phosphate  (cytosol)
   Genes: 1473

4. Amylomaltase (maltopentaose), EC 2.4.1.25, 2.4.1.8, 3.2.1.20
   Maltose + Maltopentaose ⇌ D-Glucose + Maltohexaose  (cytosol)
   Genes: 2317

5. Amylomaltase (maltotriose), EC 2.4.1.25, 2.4.1.8, 3.2.1.20
   Maltose + Amylotriose ⇌ D-Glucose + Maltotetraose  (cytosol)
   Genes: 2317

6. alpha,alpha-Trehalose glucohydrolase, EC 3.2.1.28
   H2O + TRHL ⇌ 2 D-Glucose  (cytosol)
   Genes: 340

7. beta-D-Glucose 1-phosphate 1,6-phosphomutase, EC 5.4.2.6
   beta-D-Glucose 1-phosphate ⇌ beta-D-Glucose 6-phosphate  (cytosol)

8. sucrose:phosphate alpha-D-glucosyltransferase, EC 2.4.1.7
   Phosphate + Sucrose ⇌ D-Fructose + Glucose-1-phosphate  (cytosol)
   Genes: 2422

9. ATP:alpha-D-glucose-1-phosphate adenylyltransferase, EC 2.7.7.27
   ATP + Glucose-1-phosphate → PPi + ADPglucose  (cytosol)
   Genes: 1597 or 968